One subsystem of AGORA2 Pseudomonas fluorescens NCIMB 11764, a genome-scale metabolic model of Pseudomonas fluorescens NCIMB 11764, version 2.01: 7 reactions and 9 genes.
Reactions are grouped by the subsystem they have in other AGORA2 strains.

reaction | equation | compartment | EC | gene rule | PMID
galactonate dehydratase | D-Galactonate => 2-Dehydro-3-deoxy-D-galactonate + Water | cytoplasm | 4.2.1.6 | B723_RS28610 | -
2-dehydro-3-deoxygalactonokinase | 2-Dehydro-3-deoxy-D-galactonate + ATP => 2-Dehydro-3-deoxy-D-galactonate 6-phosphate + ADP + proton | cytoplasm | 2.7.1.58 | B723_RS28620 | -
2-dehydro-3-deoxy-6-phosphogalactonate aldolase | 2-Dehydro-3-deoxy-D-galactonate 6-phosphate <=> Glyceraldehyde 3-phosphate + Pyruvate | cytoplasm | 4.1.2.21 | B723_RS28615 | -
Galactokinase | ATP + D-Galactose => ADP + D-galactopyranose 1-phosphate + proton | cytoplasm | 2.7.1.6 | - | -
UDPglucose-Hexose-1-Phosphate Uridylyltransferase | D-galactopyranose 1-phosphate + UDPglucose <=> D-Glucose 1-phosphate + UDP-D-galactose(2-) | cytoplasm | 2.7.7.12 | - | -
UTP-Glucose-1-Phosphate Uridylyltransferase | D-Glucose 1-phosphate + proton + UTP <=> Diphosphate + UDPglucose | cytoplasm | 2.7.7.9 | B723_RS20195 | -
UDPglucose 4-Epimerase | UDPglucose <=> UDP-D-galactose(2-) | cytoplasm | 5.1.3.2 | B723_RS18095 or B723_RS09090 or B723_RS01565 or B723_RS14530 or B723_RS14495 | -

Subsystem: Galactose metabolism